Cardiolipin Biosynthesis CL(a-13:0/i-18:0/19:0/25:0) (SMP0460389)

Organism: Homo sapiens
Category: Metabolite Pathway / Metabolic

Description
Cardiolipin (CL) is an important component of the inner mitochondrial membrane where it constitutes about 20% of the total lipid composition. It is essential for the optimal function of numerous enzymes that are involved in mitochondrial energy metabolism (Wikipedia). Cardiolipin biosynthesis occurs mainly in the mitochondria, but there also exists an alternative synthesis route for CDP-diacylglycerol that takes place in the endoplasmic reticulum. This second route may supplement this pathway. All membrane-localized enzymes are coloured dark green in the image. First, dihydroxyacetone phosphate (or glycerone phosphate) from glycolysis is used by the cytosolic enzyme glycerol-3-phosphate dehydrogenase [NAD(+)] to synthesize sn-glycerol 3-phosphate. Second, the mitochondrial outer membrane enzyme glycerol-3-phosphate acyltransferase esterifies an acyl-group to the sn-1 position of sn-glycerol 3-phosphate to form 1-acyl-sn-glycerol 3-phosphate (lysophosphatidic acid or LPA). Third, the enzyme 1-acyl-sn-glycerol-3-phosphate acyltransferase converts LPA into phosphatidic acid (PA or 1,2-diacyl-sn-glycerol 3-phosphate) by esterifying an acyl-group to the sn-2 position of the glycerol backbone. PA is then transferred to the inner mitochondrial membrane to continue cardiolipin synthesis. Fourth, magnesium-dependent phosphatidate cytidylyltransferase catalyzes the conversion of PA into CDP-diacylglycerol. Fifth, CDP-diacylglycerol--glycerol-3-phosphate 3-phosphatidyltransferase synthesizes phosphatidylglycerophosphate (PGP). Sixth, phosphatidylglycerophosphatase and protein-tyrosine phosphatase dephosphorylates PGP to form phosphatidylglycerol (PG). Last, cardiolipin synthase catalyzes the synthesis of cardiolipin by transferring a phosphatidyl group from a second CDP-diacylglycerol to PG. It requires a divalent metal cation cofactor.

Proteins
Glycerol-3-phosphate dehydrogenase [NAD(+)], cytoplasmic (GPD1, P21695); 1-Acyl-sn-glycerol-3-phosphate acyltransferase epsilon (AGPAT5, Q9NUQ2); Phosphatidate cytidylyltransferase 2 (CDS2, O95674); CDP-diacylglycerol--glycerol-3-phosphate 3-phosphatidyltransferase, mitochondrial (PGS1, Q32NB8); Phosphatidylglycerophosphatase and protein-tyrosine phosphatase 1 (PTPMT1, Q8WUK0); Cardiolipin synthase (CRLS1, Q9UJA2); Glycerol-3-phosphate acyltransferase

Genes in the diagram
GPAM

Metabolites
Anteisotridecanoyl-CoA; CDP-DG(a-13:0/i-18:0); Coenzyme A; Cytidine monophosphate; Cytidine triphosphate; Dihydroxyacetone phosphate; Glycerol 3-phosphate; Hydrogen Ion; Isooctadecanoyl-CoA; LysoPA(a-13:0/0:0); NAD; NADH; PA(a-13:0/i-18:0); PG(16:0/16:0); PGP(a-13:0/i-18:0); Phosphate; Pyrophosphate; Water

Reactions among these elements
1. Dihydroxyacetone phosphate + NADH => Glycerol 3-phosphate + NAD; catalysed by Glycerol-3-phosphate dehydrogenase [NAD(+)], cytoplasmic (GPD1)
2. Anteisotridecanoyl-CoA + Glycerol 3-phosphate => Coenzyme A + LysoPA(a-13:0/0:0); catalysed by Glycerol-3-phosphate acyltransferase (GPAM)
3. LysoPA(a-13:0/0:0) + Isooctadecanoyl-CoA => PA(a-13:0/i-18:0) + Coenzyme A; catalysed by 1-Acyl-sn-glycerol-3-phosphate acyltransferase epsilon (AGPAT5)
4. Cytidine triphosphate + PA(a-13:0/i-18:0) => Pyrophosphate + CDP-DG(a-13:0/i-18:0); catalysed by Phosphatidate cytidylyltransferase 2 (CDS2)
5. CDP-DG(a-13:0/i-18:0) + Glycerol 3-phosphate => PGP(a-13:0/i-18:0) + Cytidine monophosphate; catalysed by CDP-diacylglycerol--glycerol-3-phosphate 3-phosphatidyltransferase, mitochondrial (PGS1)

References
PMID 16678169, PMID 21173190, PMID 22409430, PMID 18238778, PMID 16460752, PMID 24549054, PMID 7772607, PMID 14702039, PMID 17974005